Lysine metabolism in Salmonella enterica subsp enterica serovar Agona str 69 H 06
Subsystem of AGORA2 Salmonella enterica subsp enterica serovar Agona str 69 H 06, a genome-scale metabolic model of Salmonella enterica subsp enterica serovar Agona str 69 H 06, version 2.01. It holds 22 reactions and 24 genes.

1. 2-oxodipate:lipoamide 2-oxidoreductase(decarboxylating and acceptor-succinylating)
   2-oxoadipate(2-) + CoA + NAD+ → CO2 + glutaryl-CoA(5-) + NADH  (cytosol)
   Genes: WP_000972961.1

2. Lysine biosynthesis AAA pathway 2/AcetylCoA to Lysine
   N2-Acetyl-L-aminoadipyl-delta-phosphate + NADPH → N2-Acetyl-L-aminoadipate semialdehyde + NADP+ + phosphate  (cytosol)
   Genes: SA69_RS11285 or WP_001289141.1 or WP_000799940.1
   MetaNetX MNXR22677

3. N2-(D-1-carboxylethyl)-L-lysine:NADP+ oxidoreductase (L-lysine-forming)
   H2O + Lysopine + NADP+ ⇌ H+ + L-lysine + NADPH + Pyruvate  (cytosol)
   Genes: SA69_RS26475 or WP_000412193.1

4. Lysine 2,3-aminomutase (EC 5.4.3.2)
   L-lysine ⇌ (3S)-3,6-Diaminohexanoate  (cytosol)
   Genes: SA69_RS09170
   MetaNetX MNXR3345

5. lysine decarboxylase, EC 4.1.1.18
   H+ + L-lysine → 1,5-Diaminopentane + CO2  (cytosol)
   Genes: (WP_000978690.1 or WP_001278580.1) or SA69_RS20230 or SA69_RS27490
   MetaNetX MNXR3346

6. Cadaverine aminotranferase
   1,5-Diaminopentane + 2-Oxoglutarate → L-glutamate + H2O + H+ + Piperideine  (cytosol)

7. 5-aminopentanoate:2-oxoglutarate aminotransferase, EC 2.6.1.48
   5-Aminopentanoate + 2-Oxoglutarate ⇌ L-glutamate + 5-Oxopentanoate  (cytosol)
   MetaNetX MNXR30727

8. succinyldiaminopimelate transaminase, EC 2.6.1.17
   2-Oxoglutarate + N-Succinyl-LL-2,6-diaminoheptanedioate ⇌ L-glutamate + N-Succinyl-2-L-amino-6-oxoheptanedioate  (cytosol)
   Genes: 1265633.3.1470_8.peg
   MetaNetX MNXR32377

9. glutarate-semialdehyde:NAD+ oxidoreductase, EC 1.2.1.20
   H2O + NAD+ + 5-Oxopentanoate ⇌ Glutarate + 2 H+ + NADH  (cytosol)
   MetaNetX MNXR4009

10. glutaryl-CoA synthetase, EC 6.2.1.6
   ATP + CoA + Glutarate → ADP + glutaryl-CoA(5-) + phosphate  (cytosol)

11. Piperideine dehydrogenase, EC 1.5.1
   2 H2O + NAD+ + Piperideine → 5-Aminopentanoate + H+ + NADH  (cytosol)

12. Lysine racemase
   L-lysine ⇌ D-lysine  (cytosol)
   Genes: SA69_RS27235 or SA69_RS22000

13. D-2,6-Diaminohexanoic acid 5,6-aminomutase
   D-lysine ⇌ 2,5-Diaminohexanoate  (cytosol)
   Genes: WP_000045270.1

14. 4-hydroxy-tetrahydrodipicolinate synthase
   L-Aspartate 4-semialdehyde + Pyruvate ⇌ 4-hydroxy-tetrahydrodipicolinate + H2O + H+  (cytosol)
   Genes: 1265633.3.257.peg

15. 4-hydroxy-tetrahydrodipicolinate reductase
   4-hydroxy-tetrahydrodipicolinate + H+ + NADH ⇌ H2O + NAD+ + 2,3,4,5-Tetrahydrodipicolinate  (cytosol)
   Genes: 1265633.3.113.peg

16. tetrahydrodipicolinate succinylase, EC 2.3.1.117
   H2O + Succinyl-CoA + 2,3,4,5-Tetrahydrodipicolinate → CoA + N-Succinyl-2-L-amino-6-oxoheptanedioate  (cytosol)
   Genes: 1265633.3.4566.peg
   MetaNetX MNXR5036

17. N-acetyl-L,L-diaminopimelate deacetylase, EC 3.5.1.47
   H2O + N6-Acetyl-LL-2,6-diaminoheptanedioate ⇌ LL-2,6-Diaminoheptanedioate + Acetate  (cytosol)
   Genes: 1265633.3.3354_17.peg
   MetaNetX MNXR6536

18. diaminopimelate epimerase, EC 5.1.1.7
   LL-2,6-Diaminoheptanedioate ⇌ meso-2,6-Diaminoheptanedioate  (cytosol)
   Genes: WP_001160671.1 or SA69_RS22170
   MetaNetX MNXR1432

19. diaminopimelate decarboxylase, EC 4.1.1.20
   meso-2,6-Diaminoheptanedioate + H+ → CO2 + L-lysine  (cytosol)
   Genes: 1265633.3.4156_21.peg
   MetaNetX MNXR1430

20. HMR 6975, EC 2.1.1.43
   S-Adenosyl-L-methionine + Peptidyl-L-lysine → Protein N6-Methyl-L-Lysine + S-Adenosyl-L-homocysteine  (cytosol)
   Genes: SA69_RS13810
   Rhea 51739; KEGG R03875

21. S-Adenosyl-L-Methionine:Cytochrome-C-L-Lysine N6-Methyltransferase, EC 2.1.1.43
   Protein N6-Methyl-L-Lysine + S-Adenosyl-L-methionine → Protein N6,N6-dimethyl-L-lysine + S-Adenosyl-L-homocysteine  (cytosol)
   Genes: SA69_RS13810
   Rhea 54199; KEGG R04866

22. succinyl-diaminopimelate desuccinylase, EC 3.5.1.18
   H2O + N-Succinyl-LL-2,6-diaminoheptanedioate → LL-2,6-Diaminoheptanedioate + Succinate  (cytosol)
   Genes: 1265633.3.2888.peg
   MetaNetX MNXR4792